GlycolysisGluconeogenesis in Lactococcus lactis
Subsystem of iNF518 (Fxe/biomodels), a genome-scale metabolic model of Lactococcus lactis. It holds 10 reactions and 13 genes.

1. fructose 1 phosphate kinase
   ATP + D Fructose 1 phosphate → ADP + D Fructose 1 6 bisphosphate + H  (cytoplasm)
   Genes: llmg_1569

2. fructose bisphosphate aldolase, EC 4.1.2.13
   D Fructose 1 6 bisphosphate ⇌ Dihydroxyacetone_phosphate + Glyceraldehyde 3 phosphate  (cytoplasm)
   Genes: llmg_2167

3. triose phosphate isomerase, EC 5.3.1.1
   Dihydroxyacetone_phosphate ⇌ Glyceraldehyde 3 phosphate  (cytoplasm)
   Genes: llmg_1424

4. glyceraldehyde 3 phosphate dehydrogenase NAD, EC 1.2.1.12, 1.2.1.59
   Glyceraldehyde 3 phosphate + NAD+ + Phosphate ⇌ 3 Phospho D glyceroyl phosphate + H + Nicotinamide adenine dinucleotide reduced  (cytoplasm)
   Genes: llmg_0530 or llmg_2539

5. phosphoglycerate kinase, EC 2.7.2.3
   3 Phospho D glyceroyl phosphate + ADP ⇌ 3 Phospho D glycerate + ATP  (cytoplasm)
   Genes: llmg_0253

6. phosphoglycerate mutase, EC 5.4.2.1, 5.4.2.11, 5.4.2.12
   3 Phospho D glycerate ⇌ D Glycerate 2 phosphate  (cytoplasm)
   Genes: llmg_0355 or llmg_1923 or llmg_1579

7. enolase, EC 4.2.1.11
   D Glycerate 2 phosphate ⇌ H2O + Phosphoenolpyruvate  (cytoplasm)
   Genes: llmg_0617

8. fructose bisphosphatase, EC 3.1.3.11
   D Fructose 1 6 bisphosphate + H2O → D Fructose 6 phosphate + Phosphate  (cytoplasm)
   Genes: llmg_0264

9. phosphofructokinase, EC 2.7.1.11
   ATP + D Fructose 6 phosphate → ADP + D Fructose 1 6 bisphosphate + H  (cytoplasm)
   Genes: llmg_1118

10. glucose 6 phosphate isomerase, EC 5.3.1.9
   D Glucose 6 phosphate ⇌ D Fructose 6 phosphate  (cytoplasm)
   Genes: llmg_2448

Genes: llmg_0617, llmg_1569, llmg_2167, llmg_0264, llmg_0530, llmg_2539, llmg_1118, llmg_2448, llmg_0253, llmg_0355, llmg_1923, llmg_1579, llmg_1424